Inositol phosphate metabolism in Prevotella melaninogenica ATCC 25845
Subsystem of 553174.6 (emmamglass/ProbioticsAndWomensHealth), a genome-scale metabolic model of Prevotella melaninogenica ATCC 25845. It holds 4 reactions and 6 genes.
The model file names no subsystems; reactions are grouped by the subsystem or pathway that their identifiers have in BiGG, VMH, KEGG or MetaCyc, so a group may be only a fragment of its pathway.
Identifiers like psac:PSM36_1243 are KEGG genes, often of other species, which seem to stand in for this genome's matching genes.

reaction | equation | compartment | EC | gene rule | PMID
Scyllo-Inositol:Nad+ Oxidoreductase | scyllo-Inositol + NAD <-> NADH + 2-Inosose + H+ | cytosol | 1.1.1.-, 1.1.1.370 | psac:PSM36_1243 | -
scyllo-inositol:NADP+ oxidoreductase | NADP + scyllo-Inositol <-> NADPH + H+ + 2-Inosose | cytosol | 1.1.1.-, 1.1.1.371 | bcr:BCAH187_A3622 or liv:LIV_2148 or pmz:HMPREF0659_A6352 | -
Myo-Inositol-Hexaphosphate 3-Phosphohydrolase | Phytate + H2O <-> Inositol 1,2,4,5,6-pentakisphosphate + Phosphate | cytosol | 3.1.3.62, 3.1.3.8 | nsp:BMF81_00383 | -
Inositol-1,3,4,5-Tetrakisphosphate 3-Phosphatase | Inositol 1,3,4,5-tetrakisphosphate + H2O <-> Ins(1,4,5)P3 + Phosphate | cytosol | 3.1.3.62 | fpp:FPB0191_00112 | -

Genes: psac:PSM36_1243, bcr:BCAH187_A3622, liv:LIV_2148, pmz:HMPREF0659_A6352, nsp:BMF81_00383, fpp:FPB0191_00112